One subsystem of 1437008.3 (emmamglass/PATHGENN), a genome-scale metabolic model of Streptococcus pyogenes STAB1102: 78 reactions and 70 genes.
The model file names no subsystems; reactions are grouped by the subsystem or pathway that their identifiers have in BiGG, VMH, KEGG or MetaCyc, so a group may be only a fragment of its pathway.
Identifiers like abi:Aboo_0905 are KEGG genes, often of other species, which seem to stand in for this genome's matching genes.

1. P1,P4-Bis(5'-nucleosyl)-tetraphosphate nucleotidohydrolase, EC 3.6.1.17
   XppppX + H2O → XTP + H+ + XMP  (cytosol)
   Genes: abi:Aboo_0905

2. Gmp Synthetase, EC 6.3.4.1, 6.3.5.2
   XMP + ATP + NH3 → GMP + PPi + AMP + 3 H+  (cytosol)
   Genes: spg:SpyM3_0845

3. 5'-AMP nucleotidase, EC 3.1.3.5
   H2O + GMP ⇌ Phosphate + Guanosine  (cytosol)
   Genes: bcir:C2I06_22655 or bih:BIP78_1623 or spj:MGAS2096_Spy0749 or paee:R70331_06225

4. Guanylate Kinase, EC 2.7.4.8
   ATP + H+ + GMP ⇌ ADP + GDP  (cytosol)
   Genes: spm:spyM18_1642

5. Inosine-5'-Phosphate:Nadp+ Oxidoreductase (Aminating), EC 1.6.6.8, 1.7.1.7
   NADPH + 2 H+ + GMP → NADP + NH3 + IMP  (cytosol)
   Genes: spg:SpyM3_0793

6. IMP dehydrogenase, EC 1.1.1.205
   IMP + H2O + NAD ⇌ NADH + H+ + XMP  (cytosol)
   Genes: hwa:HQ_2382A or spy:SPy_2206

7. GMP synthase, EC 6.3.5.2
   H2O + ATP + L-Glutamine + XMP → PPi + AMP + L-Glutamate + 3 H+ + GMP  (cytosol)
   Genes: spg:SpyM3_0845

8. Xanthosine 5'-Phosphate Phosphohydrolase, EC 3.1.3.5
   H2O + XMP → Xanthosine + Phosphate  (cytosol)
   Genes: bcir:C2I06_22655 or bih:BIP78_1623 or spj:MGAS2096_Spy0749 or paee:R70331_06225

9. 5'-AMP nucleotidase, EC 3.1.3.5, 3.1.3.99
   H2O + IMP ⇌ Inosine + Phosphate  (cytosol)
   Genes: bcir:C2I06_22655 or bih:BIP78_1623 or spj:MGAS2096_Spy0749 or paee:R70331_06225

10. ADENYLOSUCCINATE-SYNTHASE-RXN, EC 6.3.4.4
   GTP + L-Aspartate + IMP → Phosphate + GDP + 2 H+ + Adenylosuccinate  (cytosol)
   Genes: soz:Spy49_0141

11. 6-N-(1,2-dicarboxyethyl)AMP AMP-lyase, EC 4.3.2.2
   Adenylosuccinate ⇌ AMP + Fumarate  (cytosol)
   Genes: stz:SPYALAB49_000063

12. 6-N-(1,2-Dicarboxyethyl)Amp Amp-Lyase, EC 4.3.2.2
   SAICAR ⇌ AICAR + Fumarate  (cytosol)
   Genes: stz:SPYALAB49_000063

13. 10-Formyltetrahydrofolate:5'-phosphoribosyl-5-amino-4-, EC 2.1.2.3
   10-Formyltetrahydrofolate + AICAR ⇌ FAICAR + Tetrahydrofolate  (cytosol)
   Genes: stz:SPYALAB49_000056

14. Phosphoribosylglycinamide Formyltransferase, EC 2.1.2.2
   10-Formyltetrahydrofolate + GAR ⇌ H+ + Tetrahydrofolate + N-Formyl-GAR  (cytosol)
   Genes: spm:spyM18_0029

15. Phosphoribosylformylglycinamidine Synthase, EC 6.3.5.3
   N-Formyl-GAR + H2O + ATP + L-Glutamine → ADP + Phosphate + L-Glutamate + H+ + 5'-Phosphoribosylformylglycinamidine  (cytosol)
   Genes: spyh:L897_00280

16. Phosphoribosylformylglycinamidine Cyclo-Ligase, EC 6.3.3.1
   5'-Phosphoribosylformylglycinamidine + ATP ⇌ ADP + Phosphate + H+ + AIR  (cytosol)
   Genes: stz:SPYALAB49_000054 or bpro:PMF13cell1_05378

17. 5-Amino-1-(5-Phospho-D-Ribosyl)Imidazole:Carbon-Dioxide Ligase (Adp-Forming), EC 6.3.4.18
   AIR + ATP + H2CO3 → 5-phosphoribosyl-5-carboxyaminoimidazole + ADP + Phosphate + 2 H+  (cytosol)
   Genes: stz:SPYALAB49_000060

18. IMP 1,2-hydrolase (decyclizing), EC 2.1.2.3, 3.5.4.10
   FAICAR → H2O + IMP  (cytosol)
   Genes: stz:SPYALAB49_000056

19. XTP pyrophosphohydrolase, EC 3.6.1.-, 3.6.1.19, 3.6.1.66
   XTP + H2O → PPi + 2 H+ + XMP  (cytosol)
   Genes: ntr:B0W44_04475 or soz:Spy49_0298

20. Bis(5'-Nucleosyl)-Tetraphosphatase (Asymmetrical), EC 3.6.1.17
   GppppG + H2O → GTP + H+ + GMP  (cytosol)
   Genes: abi:Aboo_0905

21. 3.6.4.9-RXN, EC 3.6.1.15, 3.6.1.3, 3.6.1.5
   H2O + ATP → ADP + Phosphate + H+  (cytosol)
   Genes: saf:SULAZ_1426 or asan:AWM72_03570 or salt:AO058_07370 or spyh:L897_07030

22. Sulfate Adenylyltransferase, EC 2.7.7.4
   APS + PPi → ATP + Sulfate  (cytosol)
   Genes: cfm:BJL90_12025 or rpd:RPD_1153 or rpe:RPE_1761 or gur:Gura_3828 or fer:FNB15_04195 or bvl:BF3285c1_0489

23. Adenylylsulfate Kinase, EC 2.7.1.25
   ATP + APS ⇌ 3-phosphoadenylylsulfate + ADP + H+  (cytosol)
   Genes: cfm:BJL90_12025 or rpd:RPD_1153 or rpe:RPE_1761 or gur:Gura_3828 or fer:FNB15_04195 or bvl:BF3285c1_0489

24. GTP diphosphohydrolase (diphosphate-forming), EC 3.6.1.19, 3.6.1.8
   H2O + GTP → PPi + 2 H+ + GMP  (cytosol)
   Genes: ntr:B0W44_04475 or soz:Spy49_0298

25. 2'-Deoxyguanosine 5'-diphosphate:oxidized-thioredoxin, EC 1.17.4.1
   GDP + trdrd ⇌ dGDP + H2O + trdox  (cytosol)
   Genes: spb:M28_Spy1116 or spy:SPy_0425 or abi:Aboo_1160 or jpo:G7058_09485 or spg:SpyM3_0303 or spyh:L897_05605

26. dATP:pyruvate O2-phosphotransferase, EC 2.7.1.40
   Phosphoenolpyruvate + H+ + dGDP ⇌ Pyruvate + dGTP  (cytosol)
   Genes: spy:SPy_1282

27. GTP:pyruvate 2-O-phosphotransferase, EC 2.7.1.40
   GDP + Phosphoenolpyruvate + H+ ⇌ Pyruvate + GTP  (cytosol)
   Genes: spy:SPy_1282

28. dATP:pyruvate 2-O-phosphotransferase, EC 2.7.1.40
   Phosphoenolpyruvate + H+ + dADP ⇌ dATP + Pyruvate  (cytosol)
   Genes: spy:SPy_1282

29. Dadp Phosphotransferase, EC 2.7.4.6
   ATP + dADP ⇌ ADP + dATP  (cytosol)
   Genes: spg:SpyM3_0584

30. 2'-Deoxyadenosine 5'-Triphosphate:Oxydized-Thioredoxin 2'-Oxidoreductase, EC 1.17.4.2
   ATP + trdrd ⇌ H2O + dATP + trdox  (cytosol)
   Genes: cace:CACET_c36640

31. 2'-Deoxyadenosine 5'-diphosphate:oxidized-thioredoxin, EC 1.17.4.1
   ADP + trdrd ⇌ dADP + H2O + trdox  (cytosol)
   Genes: spb:M28_Spy1116 or spy:SPy_0425 or abi:Aboo_1160 or jpo:G7058_09485 or spg:SpyM3_0303 or spyh:L897_05605

32. Atp:Damp Phosphotransferase, EC 2.7.4.11, 2.7.4.3
   ATP + H+ + dAMP ⇌ ADP + dADP  (cytosol)
   Genes: spf:SpyM50065

33. 2'-Deoxyguanosine 5'-Triphosphate:Oxydized-Thioredoxin 2'-Oxidoreductase, EC 1.17.4.2
   GTP + trdrd ⇌ H2O + dGTP + trdox  (cytosol)
   Genes: cace:CACET_c36640

34. 2'-Deoxyguanosine 5'-triphosphate diphosphohydrolase, EC 3.6.1.-, 3.6.1.19
   dGTP + H2O → dGMP + PPi + 2 H+  (cytosol)
   Genes: ntr:B0W44_04475 or soz:Spy49_0298

35. 2'-Deoxyguanosine 5'-monophosphate phosphohydrolase, EC 3.1.3.5
   H2O + dGMP → Deoxyguanosine + Phosphate  (cytosol)
   Genes: bcir:C2I06_22655 or bih:BIP78_1623 or spj:MGAS2096_Spy0749 or paee:R70331_06225

36. Dgmp Phosphotransferase, EC 2.7.4.12, 2.7.4.8
   ATP + H+ + dGMP ⇌ ADP + dGDP  (cytosol)
   Genes: spm:spyM18_1642

37. Dgdp Phosphotransferase, EC 2.7.4.6
   ATP + dGDP ⇌ ADP + dGTP  (cytosol)
   Genes: spg:SpyM3_0584

38. 2',3'-Cyclic GMP 3'-nucleotidohydrolase, EC 3.1.4.16
   2',3'-Cyclic GMP + H2O ⇌ Gp + H+  (cytosol)
   Genes: bcir:C2I06_22655

39. 3'-nucleotidase (GMP), EC 3.1.3.6
   H2O + Gp → Guanosine + Phosphate  (cytosol)
   Genes: bcir:C2I06_22655

40. 2',3'-Cyclic AMP 3'-nucleotidohydrolase, EC 3.1.4.16
   2',3'-Cyclic AMP + H2O ⇌ 3'-AMP + H+  (cytosol)
   Genes: bcir:C2I06_22655

41. 3'-Adenosine monophosphate phosphohydrolase, EC 3.1.3.6
   H2O + 3'-AMP → Phosphate + Adenosine  (cytosol)
   Genes: bcir:C2I06_22655

42. Purine Nucleoside Phosphorylase, EC 2.4.2.1
   Phosphate + Adenosine ⇌ Adenine + Ribose 1-phosphate  (cytosol)
   Genes: spa:M6_Spy0716 or stz:SPYALAB49_000724

43. Deoxyadenosine:orthophosphate ribosyltransferase, EC 2.4.2.1
   Adenine + deoxyribose-1-phosphate → Phosphate + Deoxyadenosine  (cytosol)
   Genes: spa:M6_Spy0716 or stz:SPYALAB49_000724

44. ATP:deoxyadenosine 5'-phosphotransferase, EC 2.7.1.76
   Deoxyadenosine + ATP ⇌ dAMP + ADP + H+  (cytosol)
   Genes: ldb:Ldb2196

45. 2'-Deoxyadenosine 5'-monophosphate phosphohydrolase, EC 3.1.3.5
   H2O + dAMP → Phosphate + Deoxyadenosine  (cytosol)
   Genes: bcir:C2I06_22655 or bih:BIP78_1623 or spj:MGAS2096_Spy0749 or paee:R70331_06225

46. ADENPRIBOSYLTRAN-RXN, EC 2.4.2.7, 2.4.2.8
   PRPP + Adenine → PPi + AMP + H+  (cytosol)
   Genes: spz:M5005_Spy0012 or syf:Synpcc7942_2454 or spyh:L897_03815

47. Inosine:Phosphate Alpha-D-Ribosyltransferase, EC 2.4.2.1, 2.4.2.15
   HYXN + Ribose 1-phosphate → Phosphate + Inosine  (cytosol)
   Genes: spa:M6_Spy0716 or stz:SPYALAB49_000724

48. Xanthosine:Orthophosphate Ribosyltransferase, EC 2.4.2.-, 2.4.2.1
   XAN + Ribose 1-phosphate → Phosphate + Xanthosine  (cytosol)
   Genes: spa:M6_Spy0716 or stz:SPYALAB49_000724

49. Purine Nucleoside Phosphorylase, EC 2.4.2.1, 2.4.2.15
   Guanine + Ribose 1-phosphate → Phosphate + Guanosine  (cytosol)
   Genes: spa:M6_Spy0716 or stz:SPYALAB49_000724

50. 5'-Nucleotidase, EC 3.1.3.5
   H2O + AMP → Adenosine + Phosphate  (cytosol)
   Genes: bcir:C2I06_22655 or bih:BIP78_1623 or spj:MGAS2096_Spy0749 or paee:R70331_06225

51. Adp-Ribose Pyrophosphatase, EC 3.6.1.-, 3.6.1.13, 3.6.1.21
   ADPribose + H2O → AMP + 2 H+ + ribose-5-phosphate  (cytosol)
   Genes: sph:MGAS10270_Spy0366

52. Adenylate Cyclase, Nucleus, EC 4.6.1.1
   ATP → cAMP + PPi + H+  (cytosol)
   Genes: lil:LA_4008 or lfs:HFV01_24045 or dfl:DFE_0830 or aba:Acid345_2395 or len:LEP3755_10520 or ter:Tery_3412 or lfs:HFV01_26090 or bof:FQV39_14950

53. Guanylate Cyclase, Nucleus, EC 4.6.1.1, 4.6.1.2
   GTP → cGMP + PPi + H+  (cytosol)
   Genes: lil:LA_4008 or lfs:HFV01_24045 or dfl:DFE_0830 or aba:Acid345_2395 or len:LEP3755_10520 or ter:Tery_3412 or lfs:HFV01_26090 or bof:FQV39_14950

54. Glutamine Ribosylpyrophosphate 5-Phosphate Amidotransferase, EC 2.4.2.14
   H2O + L-Glutamine + PRPP → 5-Phosphoribosylamine + PPi + L-Glutamate + H+  (cytosol)
   Genes: stz:SPYALAB49_000053

55. Phosphoribosylglycinamide Synthetase, EC 6.3.4.13
   ATP + Glycine + 5-Phosphoribosylamine → ADP + Phosphate + H+ + GAR  (cytosol)
   Genes: stz:SPYALAB49_000058

56. Deoxyguanosine:orthophosphate ribosyltransferase, EC 2.4.2.1, 2.4.2.4
   Guanine + deoxyribose-1-phosphate → Phosphate + Deoxyguanosine  (cytosol)
   Genes: spa:M6_Spy0716 or stz:SPYALAB49_000724

57. Deoxyinosine:orthophosphate ribosyltransferase, EC 2.4.2.1, 2.4.2.4
   HYXN + deoxyribose-1-phosphate → Deoxyinosine + Phosphate  (cytosol)
   Genes: spa:M6_Spy0716 or stz:SPYALAB49_000724

58. Xmp:Pyrophosphate Phosphoribosyltransferase, EC 2.4.2.22, 2.4.2.8
   PRPP + XAN → PPi + H+ + XMP  (cytosol)
   Genes: spy:SPy_1136 or spz:M5005_Spy0012 or pchi:PC41400_10305

59. Diphosphate 5-Phospho-Alpha-D-Ribosyltransferase, EC 2.4.2.22, 2.4.2.7, 2.4.2.8
   PRPP + Guanine → PPi + H+ + GMP  (cytosol)
   Genes: spy:SPy_1136 or spz:M5005_Spy0012 or pchi:PC41400_10305 or syf:Synpcc7942_2454 or spyh:L897_03815

60. APS:ATP adenylyltransferase, EC 2.7.7.53
   ATP + APS → Sulfate + H+ + AppppA  (cytosol)
   Genes: erd:G7062_09790 or cef:CE0265

61. P1,P4-Bis(5'-Adenosyl)-Tetraphosphate Adenylohydrolase, EC 3.6.1.17, 3.6.1.61
   AppppA + H2O ⇌ ATP + AMP + H+  (cytosol)
   Genes: abi:Aboo_0905

62. ADP:ATP adenylyltransferase, EC 2.7.7.53
   ATP + ADP → Phosphate + H+ + AppppA  (cytosol)
   Genes: erd:G7062_09790 or cef:CE0265

63. Hypoxanthine Phosphoribosyltransferase, EC 2.4.2.8
   PRPP + HYXN → PPi + H+ + IMP  (cytosol)
   Genes: spz:M5005_Spy0012

64. Gtp Diphosphokinase, EC 2.7.6.5
   ATP + GTP ⇌ AMP + 2 H+ + Guanosine 5'-triphosphate,3'-diphosphate  (cytosol)
   Genes: lai:LAC30SC_07970 or spi:MGAS10750_Spy1780 or stz:SPYALAB49_000705 or spy:SPy_1125

65. Guanosine-5'-Triphosphate,3'-Diphosphate Pyrophosphatase, EC 3.6.1.11, 3.6.1.40
   Guanosine 5'-triphosphate,3'-diphosphate + H2O → Guanosine 3',5'-bis(diphosphate) + Phosphate + H+  (cytosol)
   Genes: tav:G4V39_10830

66. Guanosine-3',5'-bis(diphosphate) 3'-pyrophosphohydrolase, EC 3.1.7.2
   H2O + Guanosine 3',5'-bis(diphosphate) → PPi + GDP  (cytosol)
   Genes: spi:MGAS10750_Spy1780

67. 5-carboxyamino-1-(5-phospho-D-ribosyl)imidazole carboxymutase, EC 5.4.99.18
   5'-Phosphoribosyl-4-carboxy-5-aminoimidazole → H+ + 5-phosphoribosyl-5-carboxyaminoimidazole  (cytosol)
   Genes: spy:SPy_0033

68. ATP:IDP phosphotransferase, EC 2.7.4.6
   ATP + IDP ⇌ ADP + ITP  (cytosol)
   Genes: spg:SpyM3_0584

69. Inosine 5'-triphosphate pyrophosphohydrolase, EC 3.6.1.-, 3.6.1.19, 3.6.1.8
   ITP + H2O → PPi + 2 H+ + IMP  (cytosol)
   Genes: ntr:B0W44_04475 or soz:Spy49_0298

70. ATP:ADP phosphatransferase
   →
   Genes: spg:SpyM3_0584 Closed in the default model.

71. Gdp Phosphotransferase, EC 2.7.4.6
   ATP + GDP ⇌ ADP + GTP  (cytosol)
   Genes: spg:SpyM3_0584

72. Atp:Didp Phosphotransferase, EC 2.7.4.6
   dIDP + ATP ⇌ dITP + ADP  (cytosol)
   Genes: spg:SpyM3_0584

73. 2'-Deoxyinosine-5'-triphosphate pyrophosphohydrolase, EC 3.6.1.-, 3.6.1.19
   dITP + H2O → dIMP + PPi + 2 H+  (cytosol)
   Genes: ntr:B0W44_04475 or soz:Spy49_0298

74. Adenylokinase, EC 2.7.4.3
   ATP + AMP + H+ ⇌ 2 ADP  (cytosol)
   Genes: spf:SpyM50065

75. 1-(5'-Phosphoribosyl)-5-Amino-4-Imidazolecarboxamide:Pyrophosphate Phosphoribosyltransferase, EC 2.4.2.7
   5-Amino-4-imidazolecarboxyamide + PRPP → AICAR + PPi + H+  (cytosol)
   Genes: syf:Synpcc7942_2454 or spyh:L897_03815

76. ATP:carbamate phosphotransferase, EC 2.7.2.2
   ADP + 2 H+ + Carbamoylphosphate → ATP + CO2 + NH3  (cytosol)
   Genes: spyh:L897_06330

77. Phosphoribosylaminoimidazole-Succinocarboxamide Synthetase, EC 6.3.2.6
   ATP + L-Aspartate + 5'-Phosphoribosyl-4-carboxy-5-aminoimidazole → ADP + Phosphate + 2 H+ + SAICAR  (cytosol)
   Genes: spi:MGAS10750_Spy0022

78. Urate,Nadh:Oxygen Oxidoreductase (5-Hydroxyisourate Forming), EC 1.14.13.113
   Urate + NADH + O2 + H+ → 5-Hydroxyisourate + H2O + NAD  (cytosol)
   Genes: kgy:EHF36_08190

Genes: spg:SpyM3_0845, abi:Aboo_0905, hwa:HQ_2382A, spy:SPy_2206, tav:G4V39_10830, saf:SULAZ_1426, asan:AWM72_03570, salt:AO058_07370, spyh:L897_07030, cfm:BJL90_12025, rpd:RPD_1153, rpe:RPE_1761, gur:Gura_3828, fer:FNB15_04195, bvl:BF3285c1_0489, ntr:B0W44_04475, soz:Spy49_0298, spb:M28_Spy1116, spy:SPy_0425, abi:Aboo_1160, jpo:G7058_09485, spg:SpyM3_0303, spyh:L897_05605, ldb:Ldb2196, bcir:C2I06_22655, bih:BIP78_1623, spj:MGAS2096_Spy0749, paee:R70331_06225, sph:MGAS10270_Spy0366, lil:LA_4008, lfs:HFV01_24045, dfl:DFE_0830, aba:Acid345_2395, len:LEP3755_10520, ter:Tery_3412, lfs:HFV01_26090, bof:FQV39_14950, stz:SPYALAB49_000053, spa:M6_Spy0716, stz:SPYALAB49_000724, spy:SPy_1136, spz:M5005_Spy0012, pchi:PC41400_10305, syf:Synpcc7942_2454, spyh:L897_03815, stz:SPYALAB49_000060, erd:G7062_09790, cef:CE0265, spy:SPy_1282, stz:SPYALAB49_000054, bpro:PMF13cell1_05378, lai:LAC30SC_07970, spi:MGAS10750_Spy1780, stz:SPYALAB49_000705, spy:SPy_1125, spy:SPy_0033, stz:SPYALAB49_000063, soz:Spy49_0141, spg:SpyM3_0584, stz:SPYALAB49_000056, spf:SpyM50065, spm:spyM18_1642, spyh:L897_00280, spyh:L897_06330, spm:spyM18_0029, spi:MGAS10750_Spy0022, spg:SpyM3_0793, kgy:EHF36_08190, cace:CACET_c36640, stz:SPYALAB49_000058

Subsystem: Purine metabolism